Pathway: Methane metabolism - Bordetella bronchiseptica MO149
KEGG pathway bbm00680
Organism: Bordetella bronchiseptica MO149 (Prokaryotes > Bacteria > Betaproteobacteria > Bordetella)
Derived from the reference map by orthology, which does not show that the pathway is active here.
Class: Metabolism > Energy metabolism

Methane is metabolized principally by methanotrophs and methanogens in the global carbon cycle. Methanotrophs consume methane as the only source of carbon, while methanogens produce methane as a metabolic byproduct. Methylotrophs, which are microorganisms that can obtain energy for growth by oxidizing one-carbon compounds, such as methanol and methane, are situated between methanotrophs and methanogens. Methanogens can obtain energy for growth by converting a limited number of substrates to methane under anaerobic conditions. Three types of methanogenic pathways are known: CO2 to methane, methanol to methane, and acetate to methane. Methanogens use 2-mercaptoethanesulfonate (CoM; coenzyme M) as the terminal methyl carrier in methanogenesis and have four enzymes for CoM biosynthesis. Coenzyme B-Coenzyme M heterodisulfide reductase (Hdr), requiring for the final reaction steps of methanogenic pathway, is divided into two types: cytoplasmic HdrABC in most methanogens and membrane-bound HdrED in Methanosarcina species. In methanotrophs and methyltrophs methane is oxidized to form formaldehyde, which is at the diverging point for further oxidation to CO2 for energy source and assimilation for biosynthesis. There are three pathways that convert formaldehyde to C2 or C3 compounds: serine pathway, ribulose monophosphate pathway, and xylulose monophosphate pathway. The first two pathways are found in prokaryotes and the third is found in yeast. As a special case of methylotrophs, various amines can be used as carbon sources in trimethylamine metabolism.

## Serine biosynthesis, glycerate-3P => serine (module M00020, complete in this genome)
1) 3-Phospho-D-glycerate => 3-Phosphonooxypyruvate. 3-Phospho-D-glycerate + NAD+ <=> 3-Phosphonooxypyruvate + NADH + H+ (R01513, EC 1.1.1.95). Catalysed by D-3-phosphoglycerate dehydrogenase / 2-oxoglutarate reductase: BN115_1482, serA (BN115_4150), BN115_4408.
2) 3-Phosphonooxypyruvate => O-Phospho-L-serine. O-Phospho-L-serine + 2-Oxoglutarate <=> 3-Phosphonooxypyruvate + L-Glutamate (R04173, EC 2.6.1.52). Catalysed by phosphoserine aminotransferase: serC (BN115_3260).
3) O-Phospho-L-serine => L-Serine. O-Phospho-L-serine + H2O <=> L-Serine + Orthophosphate (R00582, EC 3.1.3.3). Catalysed by phosphoserine phosphatase: serB (BN115_3491).

## Formaldehyde assimilation, serine pathway (module M00346, partly present)
1) Glycine => L-Serine. 5,10-Methylenetetrahydrofolate + Glycine + H2O <=> Tetrahydrofolate + L-Serine (R00945, EC 2.1.2.1). Catalysed by glycine hydroxymethyltransferase: glyA (BN115_4024), glyA (BN115_0682).
2) L-Serine => Hydroxypyruvate. L-Serine + Glyoxylate <=> Hydroxypyruvate + Glycine (R00588, EC 2.6.1.45). Catalysed by alanine-glyoxylate transaminase / serine-glyoxylate transaminase / serine-pyruvate transaminase: BN115_4352.
3) Hydroxypyruvate => D-Glycerate. Reaction R01388. No gene is listed for this step.
4) D-Glycerate => 2-Phospho-D-glycerate. Reaction R08572. No gene is listed for this step.
5) 2-Phospho-D-glycerate <=> Phosphoenolpyruvate. 2-Phospho-D-glycerate <=> Phosphoenolpyruvate + H2O (R00658, EC 4.2.1.11). Catalysed by enolase 1/2/3: eno (BN115_3375).
6) Phosphoenolpyruvate => Oxaloacetate. Orthophosphate + Oxaloacetate <=> H2O + Phosphoenolpyruvate + CO2 (R00345, EC 4.1.1.31). Catalysed by phosphoenolpyruvate carboxylase: ppc (BN115_0405).
7) Oxaloacetate => (S)-Malate. (S)-Malate + NAD+ <=> Oxaloacetate + NADH + H+ (R00342, EC 1.1.1.37). Catalysed by malate dehydrogenase: mdH (BN115_3355).
8) (S)-Malate => L-Malyl-CoA. Reaction R01256. No gene is listed for this step.
9) L-Malyl-CoA => Glyoxylate. Reaction R00473. No gene is listed for this step.
10) Glyoxylate => Glycine. Reaction R00588 (BN115_4352), as in step 2 of module M00346.

## Formaldehyde assimilation, xylulose monophosphate pathway (module M00344, partly present)
1) Formaldehyde => Glycerone. Reaction R01440. No gene is listed for this step.
2) Glycerone => Glycerone phosphate. Reaction R01011. No gene is listed for this step.
3) Glycerone phosphate <=> D-Fructose 1,6-bisphosphate. D-Fructose 1,6-bisphosphate <=> Glycerone phosphate + D-Glyceraldehyde 3-phosphate (R01068, EC 4.1.2.13). Catalysed by fructose-bisphosphate aldolase, class II: cbbA (BN115_1366).
4) D-Fructose 1,6-bisphosphate => D-Fructose 6-phosphate. D-Fructose 1,6-bisphosphate + H2O <=> D-Fructose 6-phosphate + Orthophosphate (R00762, EC 3.1.3.11). Catalysed by fructose-1,6-bisphosphatase I: fbp (BN115_3108).

## Further reactions
- Acetate <=> Acetyl phosphate. ATP + Acetate <=> ADP + Acetyl phosphate (R00315, EC 2.7.2.1). Catalysed by acetate kinase: ackA (BN115_1342).
- Acetyl phosphate <=> Acetyl-CoA. Acetyl-CoA + Orthophosphate <=> CoA + Acetyl phosphate (R00230, EC 2.3.1.8). Catalysed by phosphate acetyltransferase: BN115_1343.
- Acetate <=> Acetyl-CoA. ATP + Acetate + CoA <=> AMP + Diphosphate + Acetyl-CoA (R00235, EC 6.2.1.1). Catalysed by acetyl-CoA synthetase: BN115_0588, BN115_1095, BN115_3366, BN115_3397.
- (2R)-3-Sulfolactate => 3-Sulfopyruvate. (2R)-3-Sulfolactate + NAD+ <=> 3-Sulfopyruvate + NADH + H+ (R07136, EC 1.1.1.37). Catalysed by malate dehydrogenase: mdH.
- L-Serine => 5,10-Methylenetetrahydromethanopterin. L-Serine + 5,6,7,8-Tetrahydromethanopterin <=> 5,10-Methylenetetrahydromethanopterin + Glycine + H2O (R09099, EC 2.1.2.1). Catalysed by glycine hydroxymethyltransferase: glyA.
- 2-Phospho-D-glycerate <=> 3-Phospho-D-glycerate (R01518, EC 5.4.2.11). Catalysed by 2,3-bisphosphoglycerate-dependent phosphoglycerate mutase: gpmA (BN115_0283); 2,3-bisphosphoglycerate-dependent phosphoglycerate mutase: gpmB (BN115_1408).
- Formate => CO2. Formate + NAD+ <=> H+ + CO2 + NADH (R00519, EC 1.17.1.9). Catalysed by formate dehydrogenase: BN115_1360; formate dehydrogenase major subunit: fdsA (BN115_1278), fdhA (BN115_2915); formate dehydrogenase iron-sulfur subunit: fdsB (BN115_1279), fdhB (BN115_2914); formate dehydrogenase subunit delta: fdsD (BN115_1276); formate dehydrogenase subunit gamma: fdsG (BN115_1280), fdhC (BN115_2912).
- Pyruvate => Phosphoenolpyruvate. ATP + Pyruvate + H2O <=> AMP + Phosphoenolpyruvate + Orthophosphate (R00199, EC 2.7.9.2). Catalysed by pyruvate, water dikinase: ppsA (BN115_2501).
- S-(Hydroxymethyl)glutathione => S-Formylglutathione. S-(Hydroxymethyl)glutathione + NAD+ <=> S-Formylglutathione + NADH + H+ (R06983, EC 1.1.1.284). Catalysed by S-(hydroxymethyl)glutathione dehydrogenase / alcohol dehydrogenase: adhI (BN115_4507).
- S-Formylglutathione => Formate. S-Formylglutathione + H2O <=> Formate + Glutathione (R00527, EC 3.1.2.12). Catalysed by S-formylglutathione hydrolase: BN115_4506.
- N-Methyl-L-glutamate => Formaldehyde. N-Methyl-L-glutamate + Acceptor + H2O <=> L-Glutamate + Formaldehyde + Reduced acceptor (R00609, EC 1.5.99.5). Catalysed by methylglutamate dehydrogenase subunit A: soxB (BN115_3629); methylglutamate dehydrogenase subunit B: soxD (BN115_3628); methylglutamate dehydrogenase subunit C: soxA (BN115_3627); methylglutamate dehydrogenase subunit D: soxG (BN115_3626).

## Modules complete in this genome
- Serine biosynthesis, glycerate-3P => serine (M00020)
